AGORA2 Helicobacter pylori GAM239Bi: Drug metabolism
Organism: Helicobacter pylori GAM239Bi
4 reactions and 1 gene.
Reactions are grouped by the subsystem they have in other AGORA2 strains.

1. Chloramphenicol Microbiota nitroreduction
   Chloramphenicol + H+ + NADPH <=> H2O + NADP+ + Nitrosochloramphenicol  (cytoplasm)
   Genes: 1159034.3.834.peg

2. Cytochrome Cbb3 oxidase (Ubiquinol), periplasmatic
   4 H+ [cytoplasm] + 0.5 O2 [cytoplasm] + Ubiquinol-8 [cytoplasm] => H2O [cytoplasm] + 4 H+ [periplasm] + Ubiquinone-8 [cytoplasm]

3. Clonazepam Microbiota nitroreduction
   Clonazepam + 3 H+ + 3 NADPH <=> 7-Aminoclonazepam + 2 H2O + 3 NADP+  (cytoplasm)
   Genes: 1159034.3.834.peg

4. Nitrazepam Microbiota nitroreduction
   3 H+ + 3 NADPH + Nitrazepam, Benzalin, Neozepam <=> 7-Amino Nitrozepam + 2 H2O + 3 NADP+  (cytoplasm)
   Genes: 1159034.3.834.peg